Bradyrhizobium japonicum (jmcamza/biotech-strains-gems): Sulfur metabolism
Organism: Bradyrhizobium japonicum
4 reactions and 5 genes.
The model file names no subsystems; reactions are grouped by the subsystem or pathway that their identifiers have in BiGG, VMH, KEGG or MetaCyc, so a group may be only a fragment of its pathway.

- Reduced FMN + O2 + Taurine => Aminoacetaldehyde + FMN + H+ + H2O + Sulfite in the cytosol. FMNH2 dependent monooxygenase, encoded by WP_028170245.1.
- Aminoacetaldehyde + H2O + NAD+ => Glycine + 2 H+ + NADH in the cytosol. Aminoacetaldehyde oxidation, encoded by WP_014495010.1 or WP_014495407.1.
- 5 H+ + 3 NADPH + Sulfite => 3 H2O + Hydrogen sulfide + 3 NADP+ in the cytosol. Sulfite reductase (NADPH2) (EC 1.8.1.2), encoded by WP_014491430.1 and WP_014498189.1.
- 3 H2O + 3 NADP+ + Methanethiol <=> 4 H+ + Methanesulfonate + 3 NADPH in the cytosol. Metanesulfonate reductase  NADPH2 (EC 1.8.2.2), no gene assigned.

Genes: WP_014495010.1, WP_014495407.1, WP_028170245.1, WP_014491430.1, WP_014498189.1